AGORA 1.03 Citrobacter freundii UCI 31: Others
Organism: Citrobacter freundii UCI 31
5 reactions and 6 genes.

1. Carnityl-CoA dehydratse (CRNCDH), EC 4.2.1.149
   L-Carnitinyl-CoA <-> crotonobetainyl-CoA + H2O  (cytosol)
   Genes: g.212102.CDS.123

2. 2,3-dihydroxybenzoate adenylate synthase (DHBS), EC 2.7.7.58
   2,3-Dihydroxybenzoate + ATP + H+ -> (2,3-Dihydroxybenzoyl)adenylate + Diphosphate  (cytosol)
   Genes: g.212102.CDS.1719

3. NADPH protein-disulfide oxidoreductase (PRODTHLOX)
   NADP+ + Protein dithiol <-> H+ + NADPH + Protein disulfide  (cytosol)
   Genes: g.212102.CDS.320

4. Tricarballylate oxidase (TCBO)
   Ubiquinone-8 + Tricarballylate -> cis-Aconitate + Ubiquinol-8  (cytosol)
   Genes: g.212102.CDS.1124 and g.212102.CDS.1778

5. Peptide-methionine thioredoxin-disulfide S-oxidoreductase (TRDOXOX)
   H2O + Peptide-L-methionine + Oxidized thioredoxin <-> Peptide-L-methionine (R)-S-oxide + Reduced thioredoxin  (cytosol)
   Genes: g.212102.CDS.1788